Porphyromonas gingivalis W83 SEED model (ModelSEED/ProjectNotebooks): Polyamine Metabolism
Organism: Porphyromonas gingivalis W83
3 reactions and 3 genes.

reaction | equation | compartment | EC | gene rule | PMID
Methylthioadenosine methylthioribohydrolase | H2O + 5-Methylthioadenosine <-> Adenine + 5-Methylthio-D-ribose | cytosol | 3.2.2.9 | peg.433 | -
Agmatine iminohydrolase | H2O + Agmatine -> NH3 + N-Carbamoylputrescine | cytosol | 3.5.3.12 | peg.127 | -
N-Carbamoylputrescine amidohydrolase | H2O + 2 H+ + N-Carbamoylputrescine -> CO2 + NH3 + Putrescine | cytosol | 3.5.1.53 | peg.126 | -